A KEGG organism pathway
Organism: Escherichia coli O152:H28 SE11 (commensal) (Prokaryotes > Bacteria > Enterobacteria > Escherichia)
Projected from a reference pathway through KEGG orthologs, so not all of it need apply to this organism.

Reactions:
Methylphosphonate => alpha-D-Ribose 1-methylphosphonate 5-triphosphate. ATP + Methylphosphonate <=> alpha-D-Ribose 1-methylphosphonate 5-triphosphate + Adenine (R10185, EC 2.7.8.37). Catalysed by alpha-D-ribose 1-methylphosphonate 5-triphosphate synthase subunit PhnL: ECSE_4395; alpha-D-ribose 1-methylphosphonate 5-triphosphate synthase subunit PhnI: ECSE_4398; alpha-D-ribose 1-methylphosphonate 5-triphosphate synthase subunit PhnH: ECSE_4399; alpha-D-ribose 1-methylphosphonate 5-triphosphate synthase subunit PhnG: ECSE_4400.
alpha-D-Ribose 1-methylphosphonate 5-triphosphate => alpha-D-Ribose 1-methylphosphonate 5-phosphate. alpha-D-Ribose 1-methylphosphonate 5-triphosphate + H2O <=> alpha-D-Ribose 1-methylphosphonate 5-phosphate + Diphosphate (R10186, EC 3.6.1.63). Catalysed by alpha-D-ribose 1-methylphosphonate 5-triphosphate diphosphatase: ECSE_4394.
alpha-D-Ribose 1-methylphosphonate 5-phosphate => Methane + alpha-D-Ribose 1,2-cyclic phosphate 5-phosphate. alpha-D-Ribose 1-methylphosphonate 5-phosphate + S-Adenosyl-L-methionine + Reduced acceptor <=> alpha-D-Ribose 1,2-cyclic phosphate 5-phosphate + Methane + L-Methionine + 5'-Deoxyadenosine + Acceptor (R10204, EC 4.7.1.1). Catalysed by alpha-D-ribose 1-methylphosphonate 5-phosphate C-P lyase: ECSE_4397.
alpha-D-Ribose 1,2-cyclic phosphate 5-phosphate => D-Ribose 1,5-bisphosphate. alpha-D-Ribose 1,2-cyclic phosphate 5-phosphate + H2O <=> D-Ribose 1,5-bisphosphate (R10205, EC 3.1.4.55). Catalysed by phosphoribosyl 1,2-cyclic phosphate phosphodiesterase: ECSE_4391.
2-Aminoethylphosphonate => 2-Acetamidoethylphosphonate. Acetyl-CoA + 2-Aminoethylphosphonate <=> 2-Acetamidoethylphosphonate + CoA (R11479, EC 2.3.1.280). Catalysed by (aminoalkyl)phosphonate N-acetyltransferase / [protein]-L-lysine N-acetyltransferase: ECSE_4392.

Compounds on the reference map, across all species:
Pyruvate; Acetate; Glycine; Formate; Phosphoenolpyruvate; Acetaldehyde; D-Ribose 5-phosphate; D-Ribose 1,5-bisphosphate; Methane; 3-Phosphonopyruvate; Phosphonoacetaldehyde; 2-Aminoethylphosphonate; L-Phosphinothricin; 2-Amino-3-phosphonopropanoate; CMP-2-aminoethylphosphonate; CMP-N-trimethyl-2-aminoethylphosphonate; Diacylglyceryl-2-aminoethylphosphonate; Diacylglyceryl-N-trimethyl-2-aminoethylphosphonate; Lipophosphonoglycan; (2-Amino-1-hydroxyethyl)phosphonate; N-Monomethyl-2-aminoethylphosphonate; N-Dimethyl-2-aminoethylphosphonate; Ceramide 2-aminoethylphosphonate; Phosphonoacetate; Ciliatocholate; 1-Carboxyvinyl carboxyphosphonate; 3-(Hydrohydroxyphosphoryl)pyruvate; 2-Hydroxyethylphosphonate; Hydroxymethylphosphonate; Phosphonoformate; Bialaphos; N-Trimethyl-2-aminoethylphosphonate; Rhizocticin B; 2-Oxo-4-phosphonobutanoate; FR 900098; Formylphosphonate; Rhizocticin A; Phosphonoformyl-CMP; 2-Phosphinomethylmalate; Deamino-alpha-keto-demethylphosphinothricin; N-Acetyldemethylphosphinothricin; N-Acetyldemethylphosphinothricin tripeptide; N-Acetylbialaphos; N-Acetylphosphinothricin; Rhizocticin C; Rhizocticin D; Demethylphosphinothricin; Methylphosphonate; alpha-D-Ribose 1-methylphosphonate 5-triphosphate; alpha-D-Ribose 1-methylphosphonate 5-phosphate; alpha-D-Ribose 1,2-cyclic phosphate 5-phosphate; D-Ribose 2,5-bisphosphate; 3-Phosphinomethylmalate; 2-Acetamidoethylphosphonate; N-Ethylacetamide; (R)-2-(Phosphonomethyl)malate; (1R)-(2-Amino-1-hydroxyethyl)phosphonate

This pathway is Phosphonate and phosphinate metabolism - Escherichia coli O152:H28 SE11 (commensal).
KEGG pathway ecy00440
Class: Metabolism > Metabolism of other amino acids

Natural products containing carbon-phosphorous bonds, so-called C-P compounds, are derivatives of phosphonate and phosphinate with substitution of alkyl group for hydrogen of phosphorus-hydrogen bonds. C-P compounds have been found in many organisms, but only protists and bacteria, mostly Actinobacteria, have biosynthetic capacity. A common reaction in the biosynthetic pathway is C-P bond forming reaction from phosphoenolpyruvate (PEP) to phosphonopyruvate (PnPy) catalyzed by PEP phosphomutase. 2-Aminoethylphosphonate (AEP) is the most abundant C-P compound in the natural world. AEP derivatives include phosphonoprotein, phosphonoglycan, and phosphonolipid. Other known C-P compounds are bioactive substances used in medicine (antibiotics) and agriculture (herbicide) such as fosfomycin, FR-33289, rhizocticin, and bialaphos.

Related pathways:
Glycolysis / Gluconeogenesis; Pentose phosphate pathway; Glycine, serine and threonine metabolism
